Sulfur cycle - Megalobrama amblycephala (Wuchang bream)
KEGG pathway mamb01320
Organism: Megalobrama amblycephala (Wuchang bream) (Eukaryotes > Animals > Fishes > Cypriniformes)
Derived from the reference map by orthology, which does not show that the pathway is active here.
Class: Pathway map

Reactions
  Sulfate => Adenylyl sulfate. ATP + Sulfate <=> Diphosphate + Adenylyl sulfate (R00529, EC 2.7.7.4). Catalysed by 3'-phosphoadenosine 5'-phosphosulfate synthase: papss2b (125255148), papss2a (125268752), papss1 (125271936).
  Adenylyl sulfate => 3'-Phosphoadenylyl sulfate. ATP + Adenylyl sulfate <=> ADP + 3'-Phosphoadenylyl sulfate (R00509, EC 2.7.1.25). Catalysed by 3'-phosphoadenosine 5'-phosphosulfate synthase: papss2b, papss2a, papss1.
